One subsystem of clustergrams (jdtibochab/sensitivityAnalysis), a genome-scale metabolic model of Saccharomyces cerevisiae S288C: 4 reactions and 6 genes.

- Chorismate + L-Glutamine → Anthranilate + L-Glutamate + H+ + Pyruvate in the cytosol. Anthranilate synthase (EC 4.1.3.27), encoded by TRP2 [YER090W] and TRP3 [YKL211C].
- ATP + L-Glutamate + Ammonium → ADP + L-Glutamine + H+ + Phosphate in the cytosol. Glutamine synthetase (EC 6.3.1.2), encoded by GLN1 [YPR035W].
- D-Fructose 6-phosphate + L-Glutamine → D-Glucosamine 6-phosphate + L-Glutamate in the cytosol. Glutamine-fructose-6-phosphate transaminase (EC 2.6.1.16), encoded by YMR085W or GFA1 [YKL104C] or YMR084W.
- L-Glutamine + H2O → L-Glutamate + Ammonium in the cytosol. Glutaminase (EC 1.4.1.13, 1.4.7.1, 3.5.1.2), no gene assigned.

Genes: TRP2, TRP3, YMR085W, GFA1, YMR084W, GLN1

Subsystem: Glutamine Metabolism